Micrococcus_SEED_model (itsamit/GCM): Glycolysis / Gluconeogenesis
Organism: Micrococcus luteus
19 reactions and 31 genes.
The model file names no subsystems; reactions are grouped by the subsystem or pathway that their identifiers have in BiGG, VMH, KEGG or MetaCyc, so a group may be only a fragment of its pathway.

reaction | equation | compartment | EC | gene rule | PMID
rxn00519_c0: ITP oxaloacetate carboxy lyase adding ITP phosphoenolpyruvate forming | Oxaloacetate + ITP <-> CO2 + Phosphoenolpyruvate + IDP | cytosol_0 | 4.1.1.32 | fig|6666666.1000594.peg.2029 | -
rxn00148_c0: ATP pyruvate 2 O phosphotransferase | ATP + Pyruvate <-> ADP + Phosphoenolpyruvate + H+ | cytosol_0 | 2.7.1.40 | fig|6666666.1000594.peg.2185 or fig|6666666.1000594.peg.2198 | -
rxn00459_c0: 2 phospho D glycerate hydro lyase phosphoenolpyruvate forming | 2-Phospho-D-glycerate <-> H2O + Phosphoenolpyruvate | cytosol_0 | 4.2.1.11 | fig|6666666.1000594.peg.378 or fig|6666666.1000594.peg.1496 | -
rxn00305_c0: GTP oxaloacetate carboxy lyase adding GTPphosphoenolpyruvate forming | Oxaloacetate + GTP -> CO2 + GDP + Phosphoenolpyruvate | cytosol_0 | 4.1.1.32 | fig|6666666.1000594.peg.535 or fig|6666666.1000594.peg.2029 | -
rxn00499_c0: (S)-Lactate:NAD+ oxidoreductase | NAD + L-Lactate <-> NADH + Pyruvate + H+ | cytosol_0 | 1.1.1.27 | fig|6666666.1000594.peg.1039 or fig|6666666.1000594.peg.1039 | -
rxn00011_c0: pyruvate thiamin diphosphate acetaldehydetransferase decarboxylating | Pyruvate + TPP + H+ -> CO2 + 2-Hydroxyethyl-ThPP | cytosol_0 | 1.2.4.1, 2.2.1.6, 4.1.1.1 | ((fig|6666666.1000594.peg.6 or fig|6666666.1000594.peg.2440 or fig|6666666.1000594.peg.5 or fig|6666666.1000594.peg.7) and (fig|6666666.1000594.peg.4 or fig|6666666.1000594.peg.2439 or fig|6666666.1000594.peg.3)) or fig|6666666.1000594.peg.2360 | -
rxn02342_c0: 2-(alpha-Hydroxyethyl)thiamine diphosphate:lipoamide | Lipoamide + 2-Hydroxyethyl-ThPP <-> TPP + S-Acetyldihydrolipoamide | cytosol_0 | 1.2.4.1 | fig|6666666.1000594.peg.2360 | -
rxn01871_c0: acetyl-CoA:enzyme N6-(dihydrolipoyl)lysine S-acetyltransferase | Acetyl-CoA + Dihydrolipoamide <-> CoA + S-Acetyldihydrolipoamide | cytosol_0 | 2.3.1.12 | fig|6666666.1000594.peg.1947 | -
rxn01106_c0: 2-Phospho-D-glycerate 2,3-phosphomutase | 2-Phospho-D-glycerate <-> 3-Phosphoglycerate | cytosol_0 | 5.4.2.1, 5.4.2.11, 5.4.2.12 | fig|6666666.1000594.peg.501 or fig|6666666.1000594.peg.1681 or fig|6666666.1000594.peg.2279 | -
rxn01100_c0: ATP:3-phospho-D-glycerate 1-phosphotransferase | ATP + 3-Phosphoglycerate <-> ADP + 1,3-Bisphospho-D-glycerate | cytosol_0 | 2.7.2.3 | fig|6666666.1000594.peg.2150 | -
rxn00781_c0: D-Glyceraldehyde-3-phosphate:NAD+ oxidoreductase(phosphorylating) | NAD + Phosphate + Glyceraldehyde3-phosphate <-> NADH + H+ + 1,3-Bisphospho-D-glycerate | cytosol_0 | 1.2.1.12, 1.2.1.59 | fig|6666666.1000594.peg.2151 | -
rxn01216_c0: 3 phospho D glycerate 1 2 phosphomutase | H+ + 1,3-Bisphospho-D-glycerate <-> DPG | cytosol_0 | 5.4.2.1, 5.4.2.4 | fig|6666666.1000594.peg.316 or fig|6666666.1000594.peg.518 | -
rxn00782_c0: D-Glyceraldehyde-3-phosphate:NADP+ oxidoreductase(phosphorylating) | NADPH + H+ + 1,3-Bisphospho-D-glycerate -> NADP + Phosphate + Glyceraldehyde3-phosphate | cytosol_0 | 1.2.1.13, 1.2.1.59 | fig|6666666.1000594.peg.338 | -
rxn00747_c0: D glyceraldehyde 3 phosphate aldose ketose isomerase | Glyceraldehyde3-phosphate <-> Glycerone-phosphate | cytosol_0 | 5.3.1.1 | fig|6666666.1000594.peg.2149 | -
rxn00543_c0: Ethanol:NAD+ oxidoreductase | NAD + Ethanol <-> NADH + H+ + Acetaldehyde | cytosol_0 | 1.1.1.1, 1.1.1.71 | fig|6666666.1000594.peg.1047 or fig|6666666.1000594.peg.922 or fig|6666666.1000594.peg.922 or fig|6666666.1000594.peg.1047 | -
rxn00506_c0: Acetaldehyde:NAD+ oxidoreductase | H2O + NAD + Acetaldehyde -> NADH + Acetate + 2 H+ | cytosol_0 | 1.2.1.3, 1.2.1.5 | fig|6666666.1000594.peg.765 or fig|6666666.1000594.peg.1046 | -
rxn00704_c0: alpha-D-Glucose 1-phosphate 1,6-phosphomutase | Glucose-1-phosphate <-> D-glucose-6-phosphate | cytosol_0 | 5.4.2.2, 5.4.2.5 | fig|6666666.1000594.peg.764 | -
rxn01977_c0: alpha-D-Glucose 6-phosphate ketol-isomerase | D-glucose-6-phosphate <-> beta-D-Glucose | cytosol_0 | 5.1.3.15, 5.3.1.9 | fig|6666666.1000594.peg.2146 | -
rxn02380_c0: beta-D-Glucose 6-phosphate ketol-isomerase | beta-D-Glucose <-> D-fructose-6-phosphate | cytosol_0 | 5.3.1.9 | fig|6666666.1000594.peg.2146 | -

Genes: fig|6666666.1000594.peg.2360, fig|6666666.1000594.peg.2029, fig|6666666.1000594.peg.2185, fig|6666666.1000594.peg.2198, fig|6666666.1000594.peg.2151, fig|6666666.1000594.peg.765, fig|6666666.1000594.peg.1046, fig|6666666.1000594.peg.535, fig|6666666.1000594.peg.2146, fig|6666666.1000594.peg.1039, fig|6666666.1000594.peg.2149, fig|6666666.1000594.peg.1947, fig|6666666.1000594.peg.2150, fig|6666666.1000594.peg.501, fig|6666666.1000594.peg.1681, fig|6666666.1000594.peg.2279, fig|6666666.1000594.peg.1047, fig|6666666.1000594.peg.922, fig|6666666.1000594.peg.6, fig|6666666.1000594.peg.2440, fig|6666666.1000594.peg.5, fig|6666666.1000594.peg.7, fig|6666666.1000594.peg.4, fig|6666666.1000594.peg.2439, fig|6666666.1000594.peg.3, fig|6666666.1000594.peg.378, fig|6666666.1000594.peg.1496, fig|6666666.1000594.peg.316, fig|6666666.1000594.peg.518, fig|6666666.1000594.peg.338, fig|6666666.1000594.peg.764